Model Exported from COBRA Toolbox (emilpaulitz/PCM): MetaCyc:biotin biosynthesis from 8-amino-7-oxononanoate I
Organism: an organism or community that the file does not name
3 reactions.

- Adenosine 5-triphosphate + 7,8-Diaminononanoate + CO2, carbon dioxide → Adenosine 5-diphosphate + Orthophosphate + 2 H+, proton + Dethiobiotin in the chloroplast. 7,8-diaminononanoate:carbon-dioxide cyclo-ligase, no gene assigned. Evidence and GPR from Uniprot or BRENDA
- 8-Amino-7-oxononanoate + S-Adenosylmethionine → 7,8-Diaminononanoate + S-Adenosyl-4-methylthio-2-oxobutanoate in the chloroplast. S-adenosyl-L-methionine:8-amino-7-oxononanoate aminotransferase, no gene assigned. Evidence and GPR from Uniprot or BRENDA
- 7,8-Diaminononanoate + S-Adenosyl-4-methylthio-2-oxobutanoate → 8-Amino-7-oxononanoate + S-Adenosylmethionine in the chloroplast. S-adenosyl-L-methionine:8-amino-7-oxononanoate aminotransferase (reversible), no gene assigned. Evidence and GPR from Uniprot or BRENDA